Pyruvate metabolism - Campylobacter subantarcticus LMG 24377
KEGG pathway csf00620
Organism: Campylobacter subantarcticus LMG 24377 (Prokaryotes > Bacteria > Campylobacterota > Campylobacter)
The steps and any description are KEGG's general ones. This genome's genes are matched to them by orthology.
Class: Metabolism > Carbohydrate metabolism

Phosphate acetyltransferase-acetate kinase pathway, acetyl-CoA => acetate (module M00579, complete in this genome):
1. Acetyl-CoA <=> Acetyl phosphate. Acetyl-CoA + Orthophosphate <=> CoA + Acetyl phosphate (R00230, EC 2.3.1.8). Catalysed by phosphate acetyltransferase: pta (CSUB8523_0767).
2. Acetyl phosphate <=> Acetate. ATP + Acetate <=> ADP + Acetyl phosphate (R00315, EC 2.7.2.1). Catalysed by acetate kinase: ackA (CSUB8523_0768).

Further reactions:
Pyruvate <=> Acetyl-CoA. 2 Reduced ferredoxin + Acetyl-CoA + CO2 + 2 H+ <=> 2 Oxidized ferredoxin + Pyruvate + CoA (R01196, EC 1.2.7.1, 1.2.7.11). Catalysed by 2-oxoglutarate/2-oxoacid ferredoxin oxidoreductase subunit alpha: oorA (CSUB8523_0960); 2-oxoglutarate/2-oxoacid ferredoxin oxidoreductase subunit beta: oorB (CSUB8523_0959); pyruvate-ferredoxin/flavodoxin oxidoreductase: por (CSUB8523_0406).
Pyruvate <=> Acetyl-CoA. Pyruvate + CoA + Oxidized flavodoxin <=> Acetyl-CoA + CO2 + Reduced flavodoxin (R10866, EC 1.2.8.1). Catalysed by pyruvate-ferredoxin/flavodoxin oxidoreductase: por.
(S)-Malate <=> Pyruvate + CO2. (S)-Malate + NADP+ <=> Pyruvate + CO2 + NADPH + H+ (R00216, EC 1.1.1.40). Catalysed by malate dehydrogenase (oxaloacetate-decarboxylating)(NADP+): mez (CSUB8523_1577).
Oxaloacetate <=> (S)-Malate. (S)-Malate + NAD+ <=> Oxaloacetate + NADH + H+ (R00342, EC 1.1.1.37). Catalysed by malate dehydrogenase: mdh (CSUB8523_0962).
Phosphoenolpyruvate => Pyruvate. ATP + Pyruvate <=> ADP + Phosphoenolpyruvate (R00200, EC 2.7.1.40). Catalysed by pyruvate kinase: pykF (CSUB8523_0500).
Pyruvate => Oxaloacetate. ATP + Pyruvate + HCO3- <=> ADP + Orthophosphate + Oxaloacetate (R00344, EC 6.4.1.1). Catalysed by pyruvate carboxylase subunit A: pycA (CSUB8523_0612); pyruvate carboxylase subunit B: pycB (CSUB8523_1479).
Acetyl-CoA => Malonyl-CoA. ATP + Acetyl-CoA + HCO3- <=> ADP + Orthophosphate + Malonyl-CoA (R00742, EC 6.4.1.2). Catalysed by acetyl-CoA carboxylase, biotin carboxylase subunit: accC (CSUB8523_1580); acetyl-CoA carboxylase carboxyl transferase subunit alpha: accA (CSUB8523_0301); acetyl-CoA carboxylase carboxyl transferase subunit beta: accD (CSUB8523_0215); acetyl-CoA carboxylase biotin carboxyl carrier protein: accB (CSUB8523_1581).
Acetyl-CoA => alpha-Isopropylmalate. alpha-Isopropylmalate + CoA <=> Acetyl-CoA + 3-Methyl-2-oxobutanoic acid + H2O (R01213, EC 2.3.3.13). Catalysed by 2-isopropylmalate synthase: CSUB8523_0906.
Oxaloacetate <=> Phosphoenolpyruvate. ATP + Oxaloacetate <=> ADP + Phosphoenolpyruvate + CO2 (R00341, EC 4.1.1.49). Catalysed by phosphoenolpyruvate carboxykinase (ATP): pckA (CSUB8523_1478).
Phosphoenolpyruvate => Pyruvate. Nucleoside triphosphate + Pyruvate <=> NDP + Phosphoenolpyruvate (R02320, EC 2.7.1.40). Catalysed by pyruvate kinase: pykF.
(S)-Malate <=> Fumarate. (S)-Malate <=> Fumarate + H2O (R01082, EC 4.2.1.2). Catalysed by fumarate hydratase, class II: fumC (CSUB8523_0442).
Fumarate => Succinate. Quinone + Succinate <=> Hydroquinone + Fumarate (R02164, EC 1.3.5.1). Catalysed by succinate dehydrogenase flavoprotein subunit: frdA (CSUB8523_0348); succinate dehydrogenase iron-sulfur subunit: frdB (CSUB8523_0349); succinate dehydrogenase subunit C: frdC (CSUB8523_0347).
(S)-Malate <=> Oxaloacetate. (S)-Malate + FAD <=> Oxaloacetate + FADH2 (R01257, EC 1.1.5.4). Catalysed by malate dehydrogenase (quinone): mqo (CSUB8523_0501).
Ethanol <=> Acetaldehyde. Ethanol + NADP+ <=> Acetaldehyde + NADPH + H+ (R00746, EC 1.1.1.2). Catalysed by alcohol dehydrogenase (NADP+): CSUB8523_0355.
(R)-S-Lactoylglutathione => (R)-Lactate. (R)-S-Lactoylglutathione + H2O <=> Glutathione + (R)-Lactate (R01736, EC 3.1.2.6). Catalysed by hydroxyacylglutathione hydrolase: CSUB8523_1164.

Modules complete in this genome:
Phosphate acetyltransferase-acetate kinase pathway, acetyl-CoA => acetate (M00579)
Pyruvate oxidation, pyruvate => acetyl-CoA (M00307)
